One subsystem of GCA_025148125.1 (dienerlab/2026_strain_course), a genome-scale metabolic model of an organism or community that the file does not name: 47 reactions and 14 genes.

- H2O + Sucrose → D-Glucose + D-Fructose in the cytosol. sucrose glucohydrolase (EC 3.2.1.26, 3.2.1.48), encoded by CP102267_1_1904 or CP102267_1_2580 or CP102267_1_2735 or CP102267_1_3084 or CP102267_1_3171 or CP102267_1_3231 or CP102267_1_33 or CP102267_1_3628 or CP102267_1_3734 or CP102267_1_867 or CP102267_1_920 or CP102267_1_922. KEGG R00801, R06087; MetaNetX MNXR104638.
- D-Glucose + ATP → H+ + ADP + D-glucose-6-phosphate in the cytosol. ATP:D-glucose 6-phosphotransferase (EC 2.7.1.1, 2.7.1.2), encoded by CP102267_1_665. KEGG R00299; MetaNetX MNXR100612.
- D-glucose-6-phosphate ⇌ D-fructose-6-phosphate in the cytosol. D-glucose-6-phosphate aldose-ketose-isomerase (EC 5.3.1.9), encoded by CP102267_1_3756. KEGG R00771; MetaNetX MNXR106678.
- beta-D-Glucose 6-phosphate ⇌ D-fructose-6-phosphate in the cytosol. beta-D-Glucose 6-phosphate ketol-isomerase (EC 5.3.1.9), encoded by CP102267_1_3756.
- D-glucose-6-phosphate ⇌ beta-D-Glucose 6-phosphate in the cytosol. alpha-D-Glucose 6-phosphate ketol-isomerase (EC 5.3.1.9), encoded by CP102267_1_3756.
- D-Glucose + ITP → H+ + D-glucose-6-phosphate + IDP in the cytosol. ITP:D-glucose 6-phosphotransferase (EC 2.7.1.1, 2.7.1.2), encoded by CP102267_1_665. KEGG R00725; MetaNetX MNXR105324.
- D-Glucose + dATP → H+ + D-glucose-6-phosphate + dADP in the cytosol. dATP:D-glucose 6-phosphotransferase (EC 2.7.1.1, 2.7.1.2), encoded by CP102267_1_665. KEGG R01139; MetaNetX MNXR105325.
- ATP + D-Fructose → H+ + ADP + D-fructose-6-phosphate in the cytosol. ATP:D-fructose 6-phosphotransferase (EC 2.7.1.1, 2.7.1.2), encoded by CP102267_1_665. KEGG R00760; MetaNetX MNXR106668.
- ITP + D-Fructose → H+ + IDP + D-fructose-6-phosphate in the cytosol. ITP:D-fructose 6-phosphotransferase (EC 2.7.1.1, 2.7.1.2), encoded by CP102267_1_665. KEGG R00876; MetaNetX MNXR106729.
- D-Fructose + dATP → H+ + D-fructose-6-phosphate + dADP in the cytosol. dATP:D-fructose 6-phosphotransferase (EC 2.7.1.1, 2.7.1.2), encoded by CP102267_1_665. KEGG R01140; MetaNetX MNXR106836.
- ATP + D-Fructose → H+ + ADP + 6-O-phosphonato-beta-D-fructofuranose in the cytosol. ATP:D-fructose 6-phosphotransferase (EC 2.7.1.1, 2.7.1.2), encoded by CP102267_1_665.
- 6-O-phosphonato-alpha-D-glucopyranose ⇌ 6-O-phosphonato-beta-D-fructofuranose in the cytosol. alpha-D-Glucose 6-phosphate ketol-isomerase (EC 5.3.1.9), encoded by CP102267_1_3756.
- ITP + D-Fructose → H+ + IDP + 6-O-phosphonato-beta-D-fructofuranose in the cytosol. ITP:D-fructose 6-phosphotransferase (EC 2.7.1.1, 2.7.1.2), encoded by CP102267_1_665.
- D-Fructose + dATP → H+ + dADP + 6-O-phosphonato-beta-D-fructofuranose in the cytosol. dATP:D-fructose 6-phosphotransferase (EC 2.7.1.1, 2.7.1.2), encoded by CP102267_1_665.
- ATP + D-Mannose → H+ + ADP + D-mannose-6-phosphate in the cytosol. ATP:D-mannose 6-phosphotransferase (EC 2.7.1.1, 2.7.1.2), encoded by CP102267_1_665. KEGG R01326; MetaNetX MNXR95795.
- ITP + D-Mannose → H+ + IDP + D-mannose-6-phosphate in the cytosol. ITP:D-mannose 6-phosphotransferase (EC 2.7.1.1, 2.7.1.2), encoded by CP102267_1_665. KEGG R01327; MetaNetX MNXR105328.
- dATP + D-Mannose → H+ + dADP + D-mannose-6-phosphate in the cytosol. dATP:D-mannose 6-phosphotransferase (EC 2.7.1.1, 2.7.1.2), encoded by CP102267_1_665. KEGG R01330; MetaNetX MNXR105329.
- beta-D-Glucose + ATP → H+ + ADP + beta-D-Glucose 6-phosphate in the cytosol. ATP:beta-D-glucose 6-phosphotransferase (EC 2.7.1.1, 2.7.1.2), encoded by CP102267_1_665. KEGG R01600; MetaNetX MNXR107081.
- ATP + GLUM → H+ + ADP + D-Glucosamine phosphate in the cytosol. ATP:D-glucosamine 6-phosphotransferase (EC 2.7.1.1, 2.7.1.2), encoded by CP102267_1_665. KEGG R01961; MetaNetX MNXR100613.
- ITP + GLUM → H+ + IDP + D-Glucosamine phosphate in the cytosol. ITP:D-glucosamine 6-phosphotransferase (EC 2.7.1.1, 2.7.1.2), encoded by CP102267_1_665. KEGG R01964; MetaNetX MNXR105330.
- dATP + GLUM → H+ + D-Glucosamine phosphate + dADP in the cytosol. dATP:D-glucosamine 6-phosphotransferase (EC 2.7.1.1, 2.7.1.2), encoded by CP102267_1_665. KEGG R01965; MetaNetX MNXR105331.
- H2O + Melitose → D-Fructose + Melibiose in the cytosol. Raffinose fructohydrolase (EC 3.2.1.26, 3.2.1.48), encoded by CP102267_1_1904 or CP102267_1_2580 or CP102267_1_2735 or CP102267_1_3084 or CP102267_1_33 or CP102267_1_3628 or CP102267_1_3734. KEGG R02410, R06100; MetaNetX MNXR103420.
- ATP + D-Hexose → ADP + D-Hexose 6-phosphate in the cytosol. ATP:D-hexose 6-phosphotransferase (EC 2.7.1.1, 2.7.1.2), encoded by CP102267_1_665. KEGG R02848; MetaNetX MNXR107773.
- ITP + D-Hexose → IDP + D-Hexose 6-phosphate in the cytosol. ITP:D-hexose 6-phosphotransferase (EC 2.7.1.1, 2.7.1.2), encoded by CP102267_1_665. KEGG R02849; MetaNetX MNXR107774.
- dATP + D-Hexose → dADP + D-Hexose 6-phosphate in the cytosol. dATP:D-hexose 6-phosphotransferase (EC 2.7.1.1, 2.7.1.2), encoded by CP102267_1_665. KEGG R02850; MetaNetX MNXR107775.
- ATP + Sorbitol → H+ + ADP + Sorbitol 6-phosphate in the cytosol. ATP:D-hexose 6-phosphotransferase (EC 2.7.1.1, 2.7.1.2), encoded by CP102267_1_665. KEGG R02865; MetaNetX MNXR107786.
- ITP + Sorbitol → H+ + IDP + Sorbitol 6-phosphate in the cytosol. ITP:D-hexose 6-phosphotransferase (EC 2.7.1.1, 2.7.1.2), encoded by CP102267_1_665. KEGG R02867; MetaNetX MNXR107788.
- Sorbitol + dATP → H+ + dADP + Sorbitol 6-phosphate in the cytosol. dATP:D-hexose 6-phosphotransferase (EC 2.7.1.1, 2.7.1.2), encoded by CP102267_1_665. KEGG R02868; MetaNetX MNXR107789.
- H2O + Stachyose → D-Fructose + Manninotriose in the cytosol. Stachyose fructohydrolase (EC 3.2.1.26, 3.2.1.48), encoded by CP102267_1_1904 or CP102267_1_2580 or CP102267_1_2735 or CP102267_1_3084 or CP102267_1_33 or CP102267_1_3628 or CP102267_1_3734. KEGG R03635, R06101; MetaNetX MNXR108314.
- H2O + 6-Phosphosucrose → D-glucose-6-phosphate + D-Fructose in the cytosol. Sucrose 6-phosphate fructohydrolase (EC 3.2.1.26, 3.2.1.48), encoded by CP102267_1_1904 or CP102267_1_2580 or CP102267_1_2735 or CP102267_1_3084 or CP102267_1_33 or CP102267_1_3628 or CP102267_1_3734. KEGG R03921; MetaNetX MNXR99590.
- beta-D-Glucose + ITP → H+ + IDP + beta-D-Glucose 6-phosphate in the cytosol. ITP:D-glucose 6-phosphotransferase (EC 2.7.1.1, 2.7.1.2), encoded by CP102267_1_665.
- H2O + Sucrose → ALPHA-D-GLUCOSE + FRUCTOSE in the cytosol. sucrose alpha-glucohydrolase (EC 3.2.1.26, 3.2.1.48), encoded by CP102267_1_1904 or CP102267_1_2580 or CP102267_1_2735 or CP102267_1_3084 or CP102267_1_33 or CP102267_1_3628 or CP102267_1_3734.
- ITP + ALPHA-D-GLUCOSE → H+ + IDP + 6-O-phosphonato-alpha-D-glucopyranose in the cytosol. ITP:D-glucose 6-phosphotransferase (EC 2.7.1.1, 2.7.1.2), encoded by CP102267_1_665.
- dATP + ALPHA-D-GLUCOSE → H+ + dADP + 6-O-phosphonato-alpha-D-glucopyranose in the cytosol. dATP:D-glucose 6-phosphotransferase (EC 2.7.1.1, 2.7.1.2), encoded by CP102267_1_665.
- ATP + ALPHA-D-GLUCOSE → H+ + ADP + 6-O-phosphonato-alpha-D-glucopyranose in the cytosol. ATP:alpha-D-glucose 6-phosphotransferase (EC 2.7.1.1, 2.7.1.2), encoded by CP102267_1_665.
- ATP + FRUCTOSE → H+ + ADP + 6-O-phosphonato-beta-D-fructofuranose in the cytosol. ATP:D-fructose 6-phosphotransferase (EC 2.7.1.1, 2.7.1.2), encoded by CP102267_1_665.
- beta-D-Glucose + dATP → H+ + dADP + beta-D-Glucose 6-phosphate in the cytosol. dATP:D-glucose 6-phosphotransferase (EC 2.7.1.1, 2.7.1.2), encoded by CP102267_1_665.
- ATP + ALPHA-D-MANNOSE → H+ + ADP + D-mannose-6-phosphate in the cytosol. ATP:D-mannose 6-phosphotransferase (EC 2.7.1.1, 2.7.1.2), encoded by CP102267_1_665.
- ATP + beta-D-Mannose → H+ + ADP + D-mannose-6-phosphate in the cytosol. ATP:D-mannose 6-phosphotransferase (EC 2.7.1.1, 2.7.1.2), encoded by CP102267_1_665.
- ITP + ALPHA-D-MANNOSE → H+ + IDP + D-mannose-6-phosphate in the cytosol. ITP:D-mannose 6-phosphotransferase (EC 2.7.1.1, 2.7.1.2), encoded by CP102267_1_665.
- ITP + beta-D-Mannose → H+ + IDP + D-mannose-6-phosphate in the cytosol. ITP:D-mannose 6-phosphotransferase (EC 2.7.1.1, 2.7.1.2), encoded by CP102267_1_665.
- dATP + ALPHA-D-MANNOSE → H+ + dADP + D-mannose-6-phosphate in the cytosol. dATP:D-mannose 6-phosphotransferase (EC 2.7.1.1, 2.7.1.2), encoded by CP102267_1_665.
- dATP + beta-D-Mannose → H+ + dADP + D-mannose-6-phosphate in the cytosol. dATP:D-mannose 6-phosphotransferase (EC 2.7.1.1, 2.7.1.2), encoded by CP102267_1_665.
- ATP + beta-D-Glucosamine → H+ + ADP + D-Glucosamine phosphate in the cytosol. ATP:D-glucosamine 6-phosphotransferase (EC 2.7.1.1, 2.7.1.2), encoded by CP102267_1_665.
- ITP + beta-D-Glucosamine → H+ + IDP + D-Glucosamine phosphate in the cytosol. ITP:D-glucosamine 6-phosphotransferase (EC 2.7.1.1, 2.7.1.2), encoded by CP102267_1_665.
- dATP + beta-D-Glucosamine → H+ + D-Glucosamine phosphate + dADP in the cytosol. dATP:D-glucosamine 6-phosphotransferase (EC 2.7.1.1, 2.7.1.2), encoded by CP102267_1_665.
- H2O + 6-Phosphosucrose → 6-O-phosphonato-alpha-D-glucopyranose + FRUCTOSE in the cytosol. R06102 (EC 3.2.1.26, 3.2.1.48), encoded by CP102267_1_1904 or CP102267_1_2580 or CP102267_1_2735 or CP102267_1_3084 or CP102267_1_33 or CP102267_1_3628 or CP102267_1_3734.

Genes: CP102267_1_665, CP102267_1_3756, CP102267_1_1904, CP102267_1_2580, CP102267_1_2735, CP102267_1_3084, CP102267_1_3171, CP102267_1_3231, CP102267_1_33, CP102267_1_3628, CP102267_1_3734, CP102267_1_867, CP102267_1_920, CP102267_1_922

Subsystem: sucrose degradation III (sucrose invertase)